Tyrosine metabolism in Streptococcus pneumoniae GA04175
Subsystem of AGORA2 Streptococcus pneumoniae GA04175, a genome-scale metabolic model of Streptococcus pneumoniae GA04175, version 2.01. It holds 3 reactions and 4 genes.

1. prephenate dehydrogenase, EC 1.3.1.12
   Nicotinamide adenine dinucleotide + Prephenate → 3-(4-hydroxyphenyl)pyruvate + Carbon dioxide + Nicotinamide adenine dinucleotide - reduced  (cytosol)
   Genes: 760745.3.1318_15.peg

2. Tyrosine Transaminase, EC 2.6.1.1, 2.6.1.5, 2.6.1.57, 2.6.1.9
   2-Oxoglutarate + L-tyrosine ⇌ 3-(4-hydroxyphenyl)pyruvate + L-glutamate  (cytosol)
   Genes: 760745.3.1487_21.peg or 760745.3.38_18.peg

3. PrephenateNADP+ oxidoreductase(decarboxylating), EC 1.3.1.13
   Nicotinamide adenine dinucleotide phosphate + Prephenate → 3-(4-hydroxyphenyl)pyruvate + Carbon dioxide + Nicotinamide adenine dinucleotide phosphate - reduced  (cytosol)
   Genes: CN65_RS09555

Genes: 760745.3.1318_15.peg, CN65_RS09555, 760745.3.1487_21.peg, 760745.3.38_18.peg